# Cardiolipin Biosynthesis CL(16:0/18:1(9Z)/22:5(7Z,10Z,13Z,16Z,19Z)/22:6(4Z,7Z,10Z,13Z,16Z,19Z)) (SMP0206326)

Organism: Homo sapiens
Category: Metabolite Pathway / Metabolic

## Reactions among these elements
1. Dihydroxyacetone phosphate + NADH => Glycerol 3-phosphate + NAD; enzyme: Glycerol-3-phosphate dehydrogenase [NAD(+)], cytoplasmic (GPD1)
2. LysoPA(16:0/0:0) + Oleoyl-CoA => PA(16:0/18:1(9Z)) + Coenzyme A; enzyme: 1-Acyl-sn-glycerol-3-phosphate acyltransferase epsilon (AGPAT5)
3. Cytidine triphosphate + PA(16:0/18:1(9Z)) => Pyrophosphate + CDP-DG(16:0/18:1(9Z)); enzyme: Phosphatidate cytidylyltransferase 2 (CDS2)
4. CDP-DG(16:0/18:1(9Z)) + Glycerol 3-phosphate => PGP(16:0/18:1(9Z)) + Cytidine monophosphate; enzyme: CDP-diacylglycerol--glycerol-3-phosphate 3-phosphatidyltransferase, mitochondrial (PGS1)

## Proteins
Glycerol-3-phosphate dehydrogenase [NAD(+)], cytoplasmic (GPD1, P21695); 1-Acyl-sn-glycerol-3-phosphate acyltransferase epsilon (AGPAT5, Q9NUQ2); Phosphatidate cytidylyltransferase 2 (CDS2, O95674); CDP-diacylglycerol--glycerol-3-phosphate 3-phosphatidyltransferase, mitochondrial (PGS1, Q32NB8); Phosphatidylglycerophosphatase and protein-tyrosine phosphatase 1 (PTPMT1, Q8WUK0); Cardiolipin synthase (CRLS1, Q9UJA2); Glycerol-3-phosphate acyltransferase

## Genes in the diagram
GPAM

## Metabolites
CDP-DG(16:0/18:1(9Z)); CDP-DG(22:5(7Z,10Z,13Z,16Z,19Z)/22:6(4Z,7Z,10Z,13Z,16Z,19Z)); Coenzyme A; Cytidine monophosphate; Cytidine triphosphate; Dihydroxyacetone phosphate; Glycerol 3-phosphate; Hydrogen Ion; LysoPA(16:0/0:0); NAD; NADH; Oleoyl-CoA; PA(16:0/18:1(9Z)); PG(16:0/16:0); PGP(16:0/18:1(9Z)); Phosphate; Pyrophosphate; Water

## Summary
Cardiolipin (CL) is an important component of the inner mitochondrial membrane where it constitutes about 20% of the total lipid composition. It is essential for the optimal function of numerous enzymes that are involved in mitochondrial energy metabolism (Wikipedia). Cardiolipin biosynthesis occurs mainly in the mitochondria, but there also exists an alternative synthesis route for CDP-diacylglycerol that takes place in the endoplasmic reticulum. This second route may supplement this pathway. All membrane-localized enzymes are coloured dark green in the image. First, dihydroxyacetone phosphate (or glycerone phosphate) from glycolysis is used by the cytosolic enzyme glycerol-3-phosphate dehydrogenase [NAD(+)] to synthesize sn-glycerol 3-phosphate. Second, the mitochondrial outer membrane enzyme glycerol-3-phosphate acyltransferase esterifies an acyl-group to the sn-1 position of sn-glycerol 3-phosphate to form 1-acyl-sn-glycerol 3-phosphate (lysophosphatidic acid or LPA). Third, the enzyme 1-acyl-sn-glycerol-3-phosphate acyltransferase converts LPA into phosphatidic acid (PA or 1,2-diacyl-sn-glycerol 3-phosphate) by esterifying an acyl-group to the sn-2 position of the glycerol backbone. PA is then transferred to the inner mitochondrial membrane to continue cardiolipin synthesis. Fourth, magnesium-dependent phosphatidate cytidylyltransferase catalyzes the conversion of PA into CDP-diacylglycerol. Fifth, CDP-diacylglycerol--glycerol-3-phosphate 3-phosphatidyltransferase synthesizes phosphatidylglycerophosphate (PGP). Sixth, phosphatidylglycerophosphatase and protein-tyrosine phosphatase dephosphorylates PGP to form phosphatidylglycerol (PG). Last, cardiolipin synthase catalyzes the synthesis of cardiolipin by transferring a phosphatidyl group from a second CDP-diacylglycerol to PG. It requires a divalent metal cation cofactor.

## References
PMID 16678169, PMID 21173190, PMID 22409430, PMID 16460752, PMID 24549054, PMID 7772607, PMID 14702039, PMID 17974005